249188.3 (emmamglass/ProbioticsAndWomensHealth): Transport
Organism: Parahaemophilus pittmaniae
44 reactions.
The model file names no subsystems; reactions are grouped by the subsystem or pathway that their identifiers have in BiGG, VMH, KEGG or MetaCyc, so a group may be only a fragment of its pathway.

- Oxaloacetate [extracellular] + H+ [extracellular] + 2 Na+ [extracellular] <=> 2 Na+ [cytosol] + CO2 [cytosol] + Pyruvate [cytosol]. Oxaloacetate Decarboxylase (na pump), no gene assigned.
- Citrate [extracellular] + Oxaloacetate [extracellular] + H+ [extracellular] <=> Oxaloacetate [cytosol] + H+ [cytosol] + Citrate [cytosol]. JM_Cre_733, no gene assigned.
- Mn2+ [extracellular] <=> Mn2+ [cytosol]. manganese transport in via permease (no H+), no gene assigned.
- 2 NADPH [cytosol] + O2 [cytosol] + 14 H+ [cytosol] => 2 H2O [extracellular] + 2 NADP [cytosol] + 12 H+ [extracellular]. Light_rxn_1, no gene assigned.
- Citrulline [extracellular] <=> Citrulline [cytosol]. TRANS-RXN-227.cm, no gene assigned.
- 2 L-Methionine [extracellular] + 2 H+ [extracellular] <=> 2 L-Methionine [cytosol] + 2 H+ [cytosol]. Cotransport of L-methionine and H+, no gene assigned.
- Sulfite [extracellular] + 3 methymenaquinol 7 [extracellular] <=> 3 methylmenaquinone 7 [cytosol] + 3 H2O [cytosol] + H2S [cytosol]. Sulfite Reductase (methylmenaquinone), no gene assigned.
- Tetrathionate [extracellular] + methymenaquinol 7 [extracellular] <=> 2 H2S2O3 [cytosol] + methylmenaquinone 7 [cytosol]. Tetrathionate Reductase, no gene assigned.
- 3 Phosphate [extracellular] + 3 ADP [cytosol] + 14 H+ [extracellular] <=> 3 H2O [cytosol] + 3 ATP [cytosol] + 11 H+ [cytosol]. Light_rxn_2, no gene assigned.
- 2 L-Leucine [extracellular] + 2 H+ [extracellular] <=> 2 H+ [cytosol] + 2 L-Leucine [cytosol]. Cotransport of L-leucine and H+, no gene assigned.
- H+ [extracellular] + Sulfite [extracellular] <=> H+ [cytosol] + Sulfite [cytosol]. sulfate transport exchange via proton symport, no gene assigned.
- Deoxycytidine [extracellular] <=> Deoxycytidine [cytosol]. deoxycytidine transport via diffusion (extracellular to periplasm), no gene assigned.
- H2O [extracellular] + ATP [cytosol] + Ca2+ [extracellular] <=> ADP [cytosol] + Phosphate [cytosol] + Ca2+ [cytosol] + H+ [cytosol]. calcium efflux  via ABC system (EC 3.6.3.-, 3.6.3.8, 7.2.2.h), no gene assigned.
- 2 H+ [extracellular] + 2 L-Histidine [extracellular] <=> 2 H+ [cytosol] + 2 L-Histidine [cytosol]. Cotransport of L-histidine and H+, no gene assigned.
- 2 L-Phenylalanine [extracellular] + 2 H+ [extracellular] <=> 2 L-Phenylalanine [cytosol] + 2 H+ [cytosol]. Cotransport of L-phenylalanine and H+, no gene assigned.
- PAN [extracellular] <=> PAN [cytosol]. Pantothenate transport via diffusion (extracellular to periplasm), no gene assigned.
- BIOT [extracellular] + H2O [extracellular] + ATP [cytosol] => ADP [cytosol] + Phosphate [cytosol] + H+ [cytosol] + BIOT [cytosol]. Biotin ABC transporter, no gene assigned.
- L-Glutamate [extracellular] + L-Proline [extracellular] <=> L-Glutamate [cytosol] + L-Proline [cytosol]. -, no gene assigned.
- Riboflavin [extracellular] <=> Riboflavin [cytosol]. Riboflavin permease, no gene assigned.
- Nicotinamide [extracellular] <=> Nicotinamide [cytosol]. Nicotinamide Transport, no gene assigned.
- Pyridoxol [extracellular] <=> Pyridoxol [cytosol]. Vitamin B6 Transport (Plasma Membrane), no gene assigned.
- Mg [extracellular] <=> Mg [cytosol]. magnesium transport in/out via permease (no H+) (EC 1.A.35.-.-), no gene assigned.
- Guanosine [extracellular] <=> Guanosine [cytosol]. guanosine transport via diffusion (extracellular to periplasm), no gene assigned.
- Thiamin [extracellular] + H2O [extracellular] + ATP [cytosol] => ADP [cytosol] + Phosphate [cytosol] + H+ [cytosol] + Thiamin [cytosol]. Thiamine Transport Via Abc System (EC 7.6.2.p), no gene assigned.
- H2O [extracellular] + ATP [cytosol] + L-Tyrosine [extracellular] => ADP [cytosol] + Phosphate [cytosol] + H+ [cytosol] + L-Tyrosine [cytosol]. ATP phosphohydrolase (polar-amino-acid-importing) (EC 3.6.3.21), no gene assigned.
- Co2+ [extracellular] <=> Co2+ [cytosol]. cobalt (Co+2) transport via diffusion (extracellular to periplasm), no gene assigned.
- 2 Cl- [extracellular] + H+ [extracellular] <=> H+ [cytosol] + 2 Cl- [cytosol]. Chloride/Proton Antiport, no gene assigned.
- L-Valine [extracellular] <=> L-Valine [cytosol]. Trans-Rxnbwi-115362.Ce.Maizeexp.Val_Val, no gene assigned.
- Thyminose [extracellular] + H2O [extracellular] + ATP [cytosol] => ADP [cytosol] + Phosphate [cytosol] + H+ [cytosol] + Thyminose [cytosol]. Monosaccharide-Transporting Atpase (EC 3.6.3.17), no gene assigned.
- H2O [extracellular] + ATP [cytosol] + L-Tryptophan [extracellular] => ADP [cytosol] + Phosphate [cytosol] + L-Tryptophan [cytosol] + H+ [cytosol]. Nonpolar-Amino-Acid-Transporting Atpase (EC 3.6.3.22), no gene assigned.
- Adenosine [extracellular] <=> Adenosine [cytosol]. adenosine transport via diffusion (extracellular to periplasm), no gene assigned.
- D-Fructose [extracellular] + Phosphoenolpyruvate [cytosol] => Pyruvate [cytosol] + D-fructose-1-phosphate [cytosol]. D-fructose transport via PEP:Pyr PTS, no gene assigned.
- Folate [extracellular] <=> Folate [cytosol]. Folate Transport (Plasma Membrane), no gene assigned.
- L-Arginine [extracellular] + L-Glutamine [extracellular] <=> L-Arginine [cytosol] + L-Glutamine [cytosol]. sodium independent glutamine/arginine exchange, no gene assigned.
- D-Glucose [extracellular] <=> D-Glucose [cytosol]. glucose transport via diffusion (extracellular to periplasm), no gene assigned.
- 2 Glycine [extracellular] + 2 H+ [extracellular] <=> 2 Glycine [cytosol] + 2 H+ [cytosol]. Cotransport of L-glycine and H+, no gene assigned.
- 2 L-Alanine [extracellular] + 2 H+ [extracellular] <=> 2 L-Alanine [cytosol] + 2 H+ [cytosol]. Cotransport of L-alanine and H+, no gene assigned.
- H+ [extracellular] + L-Isoleucine [extracellular] <=> H+ [cytosol] + L-Isoleucine [cytosol]. Trans-Rxnbwi-115637.Ce.Maizeexp.Ile_Ile, no gene assigned.
- L-Asparagine [extracellular] <=> L-Asparagine [cytosol]. Trans-Rxnbwi-115362.Ce.Maizeexp.Asn_Asn, no gene assigned.
- 2 L-Serine [extracellular] + 2 H+ [extracellular] <=> 2 L-Serine [cytosol] + 2 H+ [cytosol]. Cotransport of L-serine and H+, no gene assigned.
- L-Lysine [extracellular] + H+ [extracellular] <=> L-Lysine [cytosol] + H+ [cytosol]. L-Lysine Transport Out Via Proton Antiport Reversible, no gene assigned.
- 2 H+ [extracellular] + 2 L-Cysteine [extracellular] <=> 2 H+ [cytosol] + 2 L-Cysteine [cytosol]. Cotransport of L-cysteine and H+, no gene assigned.
- L-Aspartate [extracellular] + 3 H+ [extracellular] <=> L-Aspartate [cytosol] + 3 H+ [cytosol]. L-asparate transport via proton symport (3 H), no gene assigned.
- L-Threonine [extracellular] <=> L-Threonine [cytosol]. L-threonine transport via diffusion (extracellular to periplasm), no gene assigned.